A KEGG organism pathway
Organism: Erwinia rhapontici (Prokaryotes > Bacteria > Enterobacteria > Erwinia) (part 2 of 8)
The steps and any description are KEGG's general ones. This genome's genes are matched to them by orthology.

Reaction sequence 8
5. N-(5'-Phospho-D-1'-ribulosylformimino)-5-amino-1-(5''-phospho-D-ribosyl)-4-imidazolecarboxamide <=> D-erythro-1-(Imidazol-4-yl)glycerol 3-phosphate. N-(5'-Phospho-D-1'-ribulosylformimino)-5-amino-1-(5''-phospho-D-ribosyl)-4-imidazolecarboxamide + L-Glutamine <=> D-erythro-1-(Imidazol-4-yl)glycerol 3-phosphate + 1-(5'-Phosphoribosyl)-5-amino-4-imidazolecarboxamide + L-Glutamate (R04558, EC 4.3.2.10). Catalysed by imidazole glycerol-phosphate synthase subunit HisF: hisF (LJN55_15115); imidazole glycerol-phosphate synthase subunit HisH: hisH (LJN55_15105).
6. D-erythro-1-(Imidazol-4-yl)glycerol 3-phosphate <=> 3-(Imidazol-4-yl)-2-oxopropyl phosphate. D-erythro-1-(Imidazol-4-yl)glycerol 3-phosphate <=> 3-(Imidazol-4-yl)-2-oxopropyl phosphate + H2O (R03457, EC 4.2.1.19). Catalysed by imidazoleglycerol-phosphate dehydratase / histidinol-phosphatase: hisB (LJN55_15100).
7. 3-(Imidazol-4-yl)-2-oxopropyl phosphate <=> L-Histidinol phosphate. L-Histidinol phosphate + 2-Oxoglutarate <=> 3-(Imidazol-4-yl)-2-oxopropyl phosphate + L-Glutamate (R03243, EC 2.6.1.9). Catalysed by histidinol-phosphate aminotransferase: hisC (LJN55_15095).
8. L-Histidinol phosphate <=> L-Histidinol. L-Histidinol phosphate + H2O <=> L-Histidinol + Orthophosphate (R03013, EC 3.1.3.15). Catalysed by imidazoleglycerol-phosphate dehydratase / histidinol-phosphatase: hisB.
9. L-Histidinol <=> L-Histidinal. L-Histidinol + NAD+ <=> L-Histidinal + NADH + H+ (R03012, EC 1.1.1.23). Catalysed by histidinol dehydrogenase: hisD (LJN55_15090).
10. L-Histidinal <=> L-Histidine. L-Histidinal + H2O + NAD+ <=> L-Histidine + NADH + H+ (R01163, EC 1.1.1.23). Catalysed by histidinol dehydrogenase: hisD.

Reaction sequence 9
1. alpha-D-Glucose <=> alpha-D-Glucose 6-phosphate. ATP + alpha-D-Glucose <=> ADP + alpha-D-Glucose 6-phosphate (R01786, EC 2.7.1.2). Catalysed by glucokinase: glk (LJN55_16730).
2. alpha-D-Glucose 6-phosphate <=> D-Fructose 6-phosphate (R13199, EC 5.3.1.9). Catalysed by glucose-6-phosphate isomerase: pgi (LJN55_21575).
3. D-Fructose 6-phosphate <=> D-Fructose 1,6-bisphosphate. ATP + D-Fructose 6-phosphate <=> ADP + D-Fructose 1,6-bisphosphate (R00756, EC 2.7.1.11). Catalysed by 6-phosphofructokinase 1: pfkA (LJN55_22520).
4. D-Fructose 1,6-bisphosphate <=> Glycerone phosphate + D-Glyceraldehyde 3-phosphate (R01068, EC 4.1.2.13). Catalysed by fructose-bisphosphate aldolase, class II: LJN55_03270, LJN55_03275, fbaA (LJN55_04290); fructose-bisphosphate aldolase, class I: fbaB (LJN55_15375).
5. Glycerone phosphate <=> D-Glyceraldehyde 3-phosphate. D-Glyceraldehyde 3-phosphate <=> Glycerone phosphate (R01015, EC 5.3.1.1). Catalysed by triosephosphate isomerase (TIM): tpiA (LJN55_22455).
6. D-Glyceraldehyde 3-phosphate <=> 3-Phospho-D-glyceroyl phosphate. D-Glyceraldehyde 3-phosphate + Orthophosphate + NAD+ <=> 3-Phospho-D-glyceroyl phosphate + NADH + H+ (R01061, EC 1.2.1.12). Catalysed by glyceraldehyde 3-phosphate dehydrogenase (phosphorylating): gapA (LJN55_12970).
7. 3-Phospho-D-glyceroyl phosphate <=> 3-Phospho-D-glycerate. ATP + 3-Phospho-D-glycerate <=> ADP + 3-Phospho-D-glyceroyl phosphate (R01512, EC 2.7.2.3). Catalysed by phosphoglycerate kinase: pgk (LJN55_04285).
8. 3-Phospho-D-glycerate <=> 2-Phospho-D-glycerate. 2-Phospho-D-glycerate <=> 3-Phospho-D-glycerate (R01518, EC 5.4.2.11). Catalysed by 2,3-bisphosphoglycerate-dependent phosphoglycerate mutase: gpmA (LJN55_06575); 2,3-bisphosphoglycerate-dependent phosphoglycerate mutase: gpmB (LJN55_19795).
9. 2-Phospho-D-glycerate <=> Phosphoenolpyruvate. 2-Phospho-D-glycerate <=> Phosphoenolpyruvate + H2O (R00658, EC 4.2.1.11). Catalysed by enolase 1/2/3: eno (LJN55_18230).
10. Phosphoenolpyruvate <=> Pyruvate. ATP + Pyruvate <=> ADP + Phosphoenolpyruvate (R00200, EC 2.7.1.40). Catalysed by pyruvate kinase: pyk (LJN55_09220), pykF (LJN55_10520), pyk (LJN55_13330).

Reaction sequence 10 (genes listed for only part of it)
1. L-Aspartate <=> 4-Phospho-L-aspartate. ATP + L-Aspartate <=> ADP + 4-Phospho-L-aspartate (R00480, EC 2.7.2.4). Catalysed by aspartate kinase: lysC (LJN55_21580); bifunctional aspartokinase / homoserine dehydrogenase 1: thrA (LJN55_19765); bifunctional aspartokinase / homoserine dehydrogenase 2: LJN55_22360.
2. 4-Phospho-L-aspartate <=> L-Aspartate 4-semialdehyde. L-Aspartate 4-semialdehyde + Orthophosphate + NADP+ <=> 4-Phospho-L-aspartate + NADPH + H+ (R02291, EC 1.2.1.11). Catalysed by aspartate-semialdehyde dehydrogenase: asd (LJN55_01630).
3. L-Aspartate 4-semialdehyde <=> L-Homoserine. L-Homoserine + NAD+ <=> L-Aspartate 4-semialdehyde + NADH + H+ (R01773, EC 1.1.1.3). Catalysed by bifunctional aspartokinase / homoserine dehydrogenase 1: thrA; bifunctional aspartokinase / homoserine dehydrogenase 2: LJN55_22360. Alternatively: L-Homoserine + NADP+ <=> L-Aspartate 4-semialdehyde + NADPH + H+ (R01775, EC 1.1.1.3). Catalysed by bifunctional aspartokinase / homoserine dehydrogenase 1: thrA; bifunctional aspartokinase / homoserine dehydrogenase 2: LJN55_22360.
4. L-Homoserine <=> O-Succinyl-L-homoserine. Succinyl-CoA + L-Homoserine <=> CoA + O-Succinyl-L-homoserine (R01777, EC 2.3.1.46). Catalysed by homoserine O-acetyltransferase/O-succinyltransferase: LJN55_05735; homoserine O-succinyltransferase/O-acetyltransferase: metA (LJN55_21620).
5. O-Succinyl-L-homoserine <=> L-Cystathionine. O-Succinyl-L-homoserine + L-Cysteine <=> L-Cystathionine + Succinate (R03260, EC 2.5.1.48). Catalysed by cystathionine gamma-synthase: metB (LJN55_22365).
6. From the product of step 3: L-Homoserine <=> O-Phospho-L-homoserine. ATP + L-Homoserine <=> ADP + O-Phospho-L-homoserine (R01771, EC 2.7.1.39). Catalysed by homoserine kinase: thrB (LJN55_19760).
7. O-Phospho-L-homoserine <=> L-Cystathionine. Reaction R13363. No gene is listed for this step.
8. L-Cystathionine <=> L-Homocysteine. L-Cystathionine + H2O <=> L-Homocysteine + Ammonia + Pyruvate (R01286, EC 4.4.1.13). Catalysed by cysteine-S-conjugate beta-lyase: metC (LJN55_03345); cysteine-S-conjugate beta-lyase: LJN55_13435, LJN55_14045.
9. L-Homocysteine <=> L-Methionine. 5-Methyltetrahydrofolate + L-Homocysteine <=> Tetrahydrofolate + L-Methionine (R00946, EC 2.1.1.13). Catalysed by 5-methyltetrahydrofolate--homocysteine methyltransferase: metH (LJN55_21595). Alternatively: 5-Methyltetrahydropteroyltri-L-glutamate + L-Homocysteine <=> Tetrahydropteroyltri-L-glutamate + L-Methionine (R04405, EC 2.1.1.14). Catalysed by 5-methyltetrahydropteroyltriglutamate--homocysteine methyltransferase: LJN55_14585, metE (LJN55_21925).

Reaction sequence 11 (genes listed for only part of it)
1. UDP-N-acetyl-alpha-D-glucosamine <=> UDP-3-O-(3-hydroxytetradecanoyl)-N-acetylglucosamine. (3R)-3-Hydroxytetradecanoyl-[acyl-carrier protein] + UDP-N-acetyl-alpha-D-glucosamine <=> Acyl-carrier protein + UDP-3-O-(3-hydroxytetradecanoyl)-N-acetylglucosamine (R04567, EC 2.3.1.129). Catalysed by UDP-N-acetylglucosamine acyltransferase: lpxA (LJN55_18800).
2. UDP-3-O-(3-hydroxytetradecanoyl)-N-acetylglucosamine <=> UDP-3-O-(3-hydroxytetradecanoyl)-D-glucosamine. UDP-3-O-(3-hydroxytetradecanoyl)-N-acetylglucosamine + H2O <=> UDP-3-O-(3-hydroxytetradecanoyl)-D-glucosamine + Acetate (R04587, EC 3.5.1.108). Catalysed by UDP-3-O-[3-hydroxymyristoyl] N-acetylglucosamine deacetylase: lpxC (LJN55_19350).
3. UDP-3-O-(3-hydroxytetradecanoyl)-D-glucosamine <=> UDP-2,3-bis(3-hydroxytetradecanoyl)glucosamine. UDP-3-O-(3-hydroxytetradecanoyl)-D-glucosamine + (3R)-3-Hydroxytetradecanoyl-[acyl-carrier protein] <=> UDP-2,3-bis(3-hydroxytetradecanoyl)glucosamine + Acyl-carrier protein (R04550, EC 2.3.1.191). Catalysed by UDP-3-O-[3-hydroxymyristoyl] glucosamine N-acyltransferase: lpxD (LJN55_18810).
4. UDP-2,3-bis(3-hydroxytetradecanoyl)glucosamine <=> Lipid X. UDP-2,3-bis(3-hydroxytetradecanoyl)glucosamine + H2O <=> UMP + Lipid X (R04549, EC 3.6.1.54). Catalysed by UDP-2,3-diacylglucosamine hydrolase: lpxH (LJN55_05535).
5. UDP-2,3-bis(3-hydroxytetradecanoyl)glucosamine + Lipid X <=> Lipid A disaccharide. UDP-2,3-bis(3-hydroxytetradecanoyl)glucosamine + Lipid X <=> UDP + Lipid A disaccharide (R04606, EC 2.4.1.182). Catalysed by lipid-A-disaccharide synthase: lpxB (LJN55_18795).
6. Lipid A disaccharide <=> 2,3,2'3'-Tetrakis(3-hydroxytetradecanoyl)-D-glucosaminyl-1,6-beta-D-glucosamine 1,4'-bisphosphate. ATP + Lipid A disaccharide <=> ADP + 2,3,2'3'-Tetrakis(3-hydroxytetradecanoyl)-D-glucosaminyl-1,6-beta-D-glucosamine 1,4'-bisphosphate (R04657, EC 2.7.1.130). Catalysed by tetraacyldisaccharide 4'-kinase: lpxK (LJN55_07520).
7. 2,3,2'3'-Tetrakis(3-hydroxytetradecanoyl)-D-glucosaminyl-1,6-beta-D-glucosamine 1,4'-bisphosphate <=> 3-Deoxy-D-manno-octulosonyl-lipid IV(A). 2,3,2'3'-Tetrakis(3-hydroxytetradecanoyl)-D-glucosaminyl-1,6-beta-D-glucosamine 1,4'-bisphosphate + CMP-3-deoxy-D-manno-octulosonate <=> 3-Deoxy-D-manno-octulosonyl-lipid IV(A) + CMP (R04658, EC 2.4.99.12). Catalysed by 3-deoxy-D-manno-octulosonic-acid transferase: waaA (LJN55_22880).
8. 3-Deoxy-D-manno-octulosonyl-lipid IV(A) <=> KDO2-lipid IVA. 3-Deoxy-D-manno-octulosonyl-lipid IV(A) + CMP-3-deoxy-D-manno-octulosonate <=> KDO2-lipid IVA + CMP (R05074, EC 2.4.99.13). Catalysed by 3-deoxy-D-manno-octulosonic-acid transferase: waaA.
9. KDO2-lipid IVA <=> Lauroyl-KDO2-lipid IV(A). Reaction R05146. No gene is listed for this step.
10. Lauroyl-KDO2-lipid IV(A) <=> KDO2-lipid A. Tetradecanoyl-[acp] + Lauroyl-KDO2-lipid IV(A) <=> KDO2-lipid A + Acyl-carrier protein (R05075, EC 2.3.1.243). Catalysed by lauroyl-Kdo2-lipid IVA myristoyltransferase: lpxM (LJN55_13340).

Reaction sequence 12
1. Chorismate <=> 4-Hydroxybenzoate. 4-Hydroxybenzoate + Pyruvate <=> Chorismate (R01302, EC 4.1.3.40). Catalysed by chorismate lyase: ubiC (LJN55_21545).
2. 4-Hydroxybenzoate + all-trans-Polyprenyl diphosphate <=> 4-Hydroxy-3-polyprenylbenzoate. all-trans-Polyprenyl diphosphate + 4-Hydroxybenzoate <=> 4-Hydroxy-3-polyprenylbenzoate + Diphosphate (R05000, EC 2.5.1.39). Catalysed by 4-hydroxybenzoate polyprenyltransferase: ubiA (LJN55_21540).
3. 4-Hydroxy-3-polyprenylbenzoate <=> 2-Polyprenylphenol. 2-Polyprenylphenol + CO2 <=> 4-Hydroxy-3-polyprenylbenzoate (R04985, EC 4.1.1.98). Catalysed by 4-hydroxy-3-polyprenylbenzoate decarboxylase: ubiD (LJN55_21865).
4. 2-Polyprenylphenol <=> 2-Polyprenyl-6-hydroxyphenol. 2-Polyprenylphenol + NADPH + H+ + Oxygen <=> 2-Polyprenyl-6-hydroxyphenol + NADP+ + H2O (R08768, EC 1.14.13.240). Catalysed by 2-polyprenylphenol 6-hydroxylase: ubiI (LJN55_04355).
5. 2-Polyprenyl-6-hydroxyphenol <=> 2-Polyprenyl-6-methoxyphenol. 2-Polyprenyl-6-hydroxyphenol + S-Adenosyl-L-methionine <=> 2-Polyprenyl-6-methoxyphenol + S-Adenosyl-L-homocysteine (R08769, EC 2.1.1.222). Catalysed by 2-polyprenyl-6-hydroxyphenyl methylase / 3-demethylubiquinone-9 3-methyltransferase: ubiG (LJN55_15825).
6. 2-Polyprenyl-6-methoxyphenol <=> 2-Methoxy-6-all-trans-polyprenyl-1,4-benzoquinol. 2-Polyprenyl-6-methoxyphenol + Oxygen <=> 2-Methoxy-6-all-trans-polyprenyl-1,4-benzoquinol + H2O (R12658, EC 1.14.13.-). Catalysed by 2-octaprenyl-6-methoxyphenol hydroxylase: ubiH (LJN55_04350).
7. 2-Methoxy-6-all-trans-polyprenyl-1,4-benzoquinol <=> 5-Methoxy-2-methyl-3-(all-trans-polyprenyl)benzene-1,4-diol. S-Adenosyl-L-methionine + 2-Methoxy-6-all-trans-polyprenyl-1,4-benzoquinol <=> S-Adenosyl-L-homocysteine + 5-Methoxy-2-methyl-3-(all-trans-polyprenyl)benzene-1,4-diol (R09737, EC 2.1.1.201). Catalysed by demethylmenaquinone methyltransferase / 2-methoxy-6-polyprenyl-1,4-benzoquinol methylase: ubiE (LJN55_21905).
8. 5-Methoxy-2-methyl-3-(all-trans-polyprenyl)benzene-1,4-diol <=> 3-Demethylubiquinol. 5-Methoxy-2-methyl-3-(all-trans-polyprenyl)benzene-1,4-diol + Reduced acceptor + Oxygen <=> 3-Demethylubiquinol + Acceptor + H2O (R12067, EC 1.14.99.60). Catalysed by 3-demethoxyubiquinol 3-hydroxylase: ubiF (LJN55_06190).
9. 3-Demethylubiquinol <=> Ubiquinol. S-Adenosyl-L-methionine + 3-Demethylubiquinol <=> S-Adenosyl-L-homocysteine + Ubiquinol (R12657, EC 2.1.1.64). Catalysed by 2-polyprenyl-6-hydroxyphenyl methylase / 3-demethylubiquinone-9 3-methyltransferase: ubiG.

Reaction sequence 13 (genes listed for only part of it)
1. L-Aspartate <=> 4-Phospho-L-aspartate. Reaction R00480 (lysC, thrA, LJN55_22360), as in step 1 of reaction sequence 10.
2. 4-Phospho-L-aspartate <=> L-Aspartate 4-semialdehyde. Reaction R02291 (asd), as in step 2 of reaction sequence 10.
3. L-Aspartate 4-semialdehyde <=> (2S,4S)-4-Hydroxy-2,3,4,5-tetrahydrodipicolinate. Reaction R10147. No gene is listed for this step.
4. (2S,4S)-4-Hydroxy-2,3,4,5-tetrahydrodipicolinate <=> 2,3,4,5-Tetrahydrodipicolinate. 2,3,4,5-Tetrahydrodipicolinate + NAD+ + H2O <=> (2S,4S)-4-Hydroxy-2,3,4,5-tetrahydrodipicolinate + NADH + H+ (R04198, EC 1.17.1.8). Catalysed by 4-hydroxy-tetrahydrodipicolinate reductase: dapB (LJN55_19615). Alternatively: 2,3,4,5-Tetrahydrodipicolinate + NADP+ + H2O <=> (2S,4S)-4-Hydroxy-2,3,4,5-tetrahydrodipicolinate + NADPH + H+ (R04199, EC 1.17.1.8). Catalysed by 4-hydroxy-tetrahydrodipicolinate reductase: dapB.
5. 2,3,4,5-Tetrahydrodipicolinate <=> N-Succinyl-2-L-amino-6-oxoheptanedioate. Succinyl-CoA + 2,3,4,5-Tetrahydrodipicolinate + H2O <=> CoA + N-Succinyl-2-L-amino-6-oxoheptanedioate (R04365, EC 2.3.1.117). Catalysed by 2,3,4,5-tetrahydropyridine-2,6-dicarboxylate N-succinyltransferase: dapD (LJN55_18875).
6. N-Succinyl-2-L-amino-6-oxoheptanedioate <=> N-Succinyl-LL-2,6-diaminoheptanedioate. N-Succinyl-LL-2,6-diaminoheptanedioate + 2-Oxoglutarate <=> N-Succinyl-2-L-amino-6-oxoheptanedioate + L-Glutamate (R04475, EC 2.6.1.17). Catalysed by acetylornithine/N-succinyldiaminopimelate aminotransferase: LJN55_01865.
7. N-Succinyl-LL-2,6-diaminoheptanedioate <=> LL-2,6-Diaminoheptanedioate. N-Succinyl-LL-2,6-diaminoheptanedioate + H2O <=> Succinate + LL-2,6-Diaminoheptanedioate (R02734, EC 3.5.1.18). Catalysed by succinyl-diaminopimelate desuccinylase: dapE (LJN55_17060).
8. LL-2,6-Diaminoheptanedioate <=> meso-2,6-Diaminoheptanedioate (R02735, EC 5.1.1.7). Catalysed by diaminopimelate epimerase: dapF (LJN55_22010).
9. meso-2,6-Diaminoheptanedioate <=> L-Lysine. meso-2,6-Diaminoheptanedioate <=> L-Lysine + CO2 (R00451, EC 4.1.1.20). Catalysed by diaminopimelate decarboxylase: lysA (LJN55_18545).

Reaction sequence 14
1. D-Glyceraldehyde 3-phosphate + Pyruvate <=> 1-Deoxy-D-xylulose 5-phosphate. Pyruvate + D-Glyceraldehyde 3-phosphate <=> 1-Deoxy-D-xylulose 5-phosphate + CO2 (R05636, EC 2.2.1.7). Catalysed by 1-deoxy-D-xylulose-5-phosphate synthase: dxs (LJN55_05045).
2. 1-Deoxy-D-xylulose 5-phosphate <=> 2-C-Methyl-D-erythritol 4-phosphate. 2-C-Methyl-D-erythritol 4-phosphate + NADP+ <=> 1-Deoxy-D-xylulose 5-phosphate + NADPH + H+ (R05688, EC 1.1.1.267). Catalysed by 1-deoxy-D-xylulose-5-phosphate reductoisomerase: ispC (LJN55_18840).
3. 2-C-Methyl-D-erythritol 4-phosphate <=> 4-(Cytidine 5'-diphospho)-2-C-methyl-D-erythritol. 2-C-Methyl-D-erythritol 4-phosphate + CTP <=> 4-(Cytidine 5'-diphospho)-2-C-methyl-D-erythritol + Diphosphate (R05633, EC 2.7.7.60). Catalysed by 2-C-methyl-D-erythritol 4-phosphate cytidylyltransferase: ispD (LJN55_18105).
4. 4-(Cytidine 5'-diphospho)-2-C-methyl-D-erythritol <=> 2-Phospho-4-(cytidine 5'-diphospho)-2-C-methyl-D-erythritol. 4-(Cytidine 5'-diphospho)-2-C-methyl-D-erythritol + ATP <=> 2-Phospho-4-(cytidine 5'-diphospho)-2-C-methyl-D-erythritol + ADP (R05634, EC 2.7.1.148). Catalysed by 4-diphosphocytidyl-2-C-methyl-D-erythritol kinase: ispE (LJN55_10040).
5. 2-Phospho-4-(cytidine 5'-diphospho)-2-C-methyl-D-erythritol <=> 2-C-Methyl-D-erythritol 2,4-cyclodiphosphate. 2-Phospho-4-(cytidine 5'-diphospho)-2-C-methyl-D-erythritol <=> 2-C-Methyl-D-erythritol 2,4-cyclodiphosphate + CMP (R05637, EC 4.6.1.12). Catalysed by 2-C-methyl-D-erythritol 2,4-cyclodiphosphate synthase: ispF (LJN55_18100).
6. 2-C-Methyl-D-erythritol 2,4-cyclodiphosphate <=> 1-Hydroxy-2-methyl-2-butenyl 4-diphosphate. 2-C-Methyl-D-erythritol 2,4-cyclodiphosphate + 2 Reduced ferredoxin <=> 1-Hydroxy-2-methyl-2-butenyl 4-diphosphate + H2O + 2 Oxidized ferredoxin (R08689, EC 1.17.7.1). Catalysed by (E)-4-hydroxy-3-methylbut-2-enyl-diphosphate synthase: ispG (LJN55_17295). Alternatively: 1-Hydroxy-2-methyl-2-butenyl 4-diphosphate + H2O + Oxidized flavodoxin <=> 2-C-Methyl-D-erythritol 2,4-cyclodiphosphate + Reduced flavodoxin (R10859, EC 1.17.7.3). Catalysed by (E)-4-hydroxy-3-methylbut-2-enyl-diphosphate synthase: ispG.
7. 1-Hydroxy-2-methyl-2-butenyl 4-diphosphate <=> Isopentenyl diphosphate. 1-Hydroxy-2-methyl-2-butenyl 4-diphosphate + 2 Reduced ferredoxin + 2 H+ <=> Isopentenyl diphosphate + 2 Oxidized ferredoxin + H2O (R05884, EC 1.17.7.4). Catalysed by 4-hydroxy-3-methylbut-2-en-1-yl diphosphate reductase: ispH (LJN55_19630).
8. Isopentenyl diphosphate <=> Dimethylallyl diphosphate (R01123, EC 5.3.3.2). Catalysed by isopentenyl-diphosphate Delta-isomerase: idi (LJN55_06915).

Reaction sequence 15 (genes listed for only part of it)
1. GTP <=> 2,5-Diamino-6-(5-phospho-D-ribosylamino)pyrimidin-4(3H)-one. GTP + 4 H2O <=> Formate + 2,5-Diamino-6-(5-phospho-D-ribosylamino)pyrimidin-4(3H)-one + 2 Orthophosphate (R00425, EC 3.5.4.25). Catalysed by GTP cyclohydrolase II: ribA (LJN55_12635).
2. 2,5-Diamino-6-(5-phospho-D-ribosylamino)pyrimidin-4(3H)-one <=> 5-Amino-6-(5'-phosphoribosylamino)uracil. 2,5-Diamino-6-(5-phospho-D-ribosylamino)pyrimidin-4(3H)-one + H2O <=> 5-Amino-6-(5'-phosphoribosylamino)uracil + Ammonia (R03459, EC 3.5.4.26). Catalysed by diaminohydroxyphosphoribosylaminopyrimidine deaminase / 5-amino-6-(5-phosphoribosylamino)uracil reductase: ribD (LJN55_05015).
3. 5-Amino-6-(5'-phosphoribosylamino)uracil <=> 5-Amino-6-(5'-phospho-D-ribitylamino)uracil. 5-Amino-6-(5'-phospho-D-ribitylamino)uracil + NADP+ <=> 5-Amino-6-(5'-phosphoribosylamino)uracil + NADPH + H+ (R03458, EC 1.1.1.193). Catalysed by diaminohydroxyphosphoribosylaminopyrimidine deaminase / 5-amino-6-(5-phosphoribosylamino)uracil reductase: ribD.
4. 5-Amino-6-(5'-phospho-D-ribitylamino)uracil <=> 5-Amino-6-(1-D-ribitylamino)uracil. 5-Amino-6-(5'-phospho-D-ribitylamino)uracil + H2O <=> 5-Amino-6-(1-D-ribitylamino)uracil + Orthophosphate (R07280, EC 3.1.3.104). Catalysed by FMN hydrolase / 5-amino-6-(5-phospho-D-ribitylamino)uracil phosphatase: yigB (LJN55_21995).
5. New starting compound: D-Ribulose 5-phosphate <=> L-3,4-Dihydroxybutan-2-one 4-phosphate. D-Ribulose 5-phosphate <=> L-3,4-Dihydroxybutan-2-one 4-phosphate + Formate (R07281, EC 4.1.99.12). Catalysed by 3,4-dihydroxy 2-butanone 4-phosphate synthase: ribB (LJN55_03185).
6. 5-Amino-6-(1-D-ribitylamino)uracil + L-3,4-Dihydroxybutan-2-one 4-phosphate <=> 6,7-Dimethyl-8-(D-ribityl)lumazine. 5-Amino-6-(1-D-ribitylamino)uracil + L-3,4-Dihydroxybutan-2-one 4-phosphate <=> 6,7-Dimethyl-8-(D-ribityl)lumazine + 2 H2O + Orthophosphate (R04457, EC 2.5.1.78). Catalysed by 6,7-dimethyl-8-ribityllumazine synthase: ribE (LJN55_05020).
7. 6,7-Dimethyl-8-(D-ribityl)lumazine <=> Riboflavin. Reaction R00066. No gene is listed for this step.
8. Riboflavin <=> FMN. ATP + Riboflavin <=> ADP + FMN (R00549, EC 2.7.1.26). Catalysed by riboflavin kinase / FMN adenylyltransferase: ribF (LJN55_19650).
9. FMN <=> FAD. ATP + FMN <=> Diphosphate + FAD (R00161, EC 2.7.7.2). Catalysed by riboflavin kinase / FMN adenylyltransferase: ribF.

Reaction sequence 16
1. ADP <=> dADP. dADP + Thioredoxin disulfide + H2O <=> Thioredoxin + ADP (R02017, EC 1.17.4.1). Catalysed by ribonucleoside-diphosphate reductase alpha chain: nrdA (LJN55_15830), nrdE (LJN55_17655); ribonucleoside-diphosphate reductase beta chain: nrdB (LJN55_15835), nrdF (LJN55_17660).
2. dADP <=> dATP. ATP + dADP <=> ADP + dATP (R01137, EC 2.7.4.6). Catalysed by nucleoside-diphosphate kinase: ndk (LJN55_17315).
3. New starting compound: GDP <=> dGDP. dGDP + Thioredoxin disulfide + H2O <=> GDP + Thioredoxin (R02019, EC 1.17.4.1). Catalysed by ribonucleoside-diphosphate reductase alpha chain: nrdA, nrdE; ribonucleoside-diphosphate reductase beta chain: nrdB, nrdF.
4. dGDP <=> dGTP. ATP + dGDP <=> ADP + dGTP (R01857, EC 2.7.4.6). Catalysed by nucleoside-diphosphate kinase: ndk.
5. New starting compound: CDP <=> dCDP. dCDP + Thioredoxin disulfide + H2O <=> Thioredoxin + CDP (R02024, EC 1.17.4.1). Catalysed by ribonucleoside-diphosphate reductase alpha chain: nrdA, nrdE; ribonucleoside-diphosphate reductase beta chain: nrdB, nrdF.
6. dCDP <=> dCTP. ATP + dCDP <=> ADP + dCTP (R02326, EC 2.7.4.6). Catalysed by nucleoside-diphosphate kinase: ndk.
7. New starting compound: UDP <=> dUDP. dUDP + Thioredoxin disulfide + H2O <=> Thioredoxin + UDP (R02018, EC 1.17.4.1). Catalysed by ribonucleoside-diphosphate reductase alpha chain: nrdA, nrdE; ribonucleoside-diphosphate reductase beta chain: nrdB, nrdF.
8. dUDP <=> dUTP. ATP + dUDP <=> ADP + dUTP (R02331, EC 2.7.4.6). Catalysed by nucleoside-diphosphate kinase: ndk.

Reaction sequence 17
1. Oxaloacetate <=> Phosphoenolpyruvate. ATP + Oxaloacetate <=> ADP + Phosphoenolpyruvate + CO2 (R00341, EC 4.1.1.49). Catalysed by phosphoenolpyruvate carboxykinase (ATP): pckA (LJN55_00720), pckA (LJN55_01750).
2. Phosphoenolpyruvate <=> 2-Phospho-D-glycerate. Reaction R00658 (eno), as in step 9 of reaction sequence 9.
3. 2-Phospho-D-glycerate <=> 3-Phospho-D-glycerate. Reaction R01518 (gpmA, gpmB), as in step 8 of reaction sequence 9.
4. 3-Phospho-D-glycerate <=> 3-Phospho-D-glyceroyl phosphate. Reaction R01512 (pgk), as in step 7 of reaction sequence 9.
5. 3-Phospho-D-glyceroyl phosphate <=> D-Glyceraldehyde 3-phosphate. Reaction R01061 (gapA), as in step 6 of reaction sequence 9.
6. D-Glyceraldehyde 3-phosphate <=> Glycerone phosphate. Reaction R01015 (tpiA), as in step 5 of reaction sequence 9.
7. Glycerone phosphate + D-Glyceraldehyde 3-phosphate <=> D-Fructose 1,6-bisphosphate. Reaction R01068 (LJN55_03270, LJN55_03275, fbaA, fbaB), as in step 4 of reaction sequence 9.
8. D-Fructose 1,6-bisphosphate <=> D-Fructose 6-phosphate. D-Fructose 1,6-bisphosphate + H2O <=> D-Fructose 6-phosphate + Orthophosphate (R00762, EC 3.1.3.11). Catalysed by fructose-1,6-bisphosphatase II: glpX (LJN55_22430); fructose-1,6-bisphosphatase I: fbp (LJN55_20615).

Reaction sequence 18 (genes listed for only part of it)
1. Chorismate <=> Isochorismate (R01717, EC 5.4.4.2). Catalysed by isochorismate synthase: LJN55_02650.
2. Isochorismate <=> 2-Succinyl-5-enolpyruvyl-6-hydroxy-3-cyclohexene-1-carboxylate. Isochorismate + 2-Oxoglutarate <=> 2-Succinyl-5-enolpyruvyl-6-hydroxy-3-cyclohexene-1-carboxylate + CO2 (R08165, EC 2.2.1.9). Catalysed by 2-succinyl-5-enolpyruvyl-6-hydroxy-3-cyclohexene-1-carboxylate synthase: menD (LJN55_15870).
3. 2-Succinyl-5-enolpyruvyl-6-hydroxy-3-cyclohexene-1-carboxylate <=> (1R,6R)-6-Hydroxy-2-succinylcyclohexa-2,4-diene-1-carboxylate. 2-Succinyl-5-enolpyruvyl-6-hydroxy-3-cyclohexene-1-carboxylate <=> (1R,6R)-6-Hydroxy-2-succinylcyclohexa-2,4-diene-1-carboxylate + Pyruvate (R08166, EC 4.2.99.20). Catalysed by 2-succinyl-6-hydroxy-2,4-cyclohexadiene-1-carboxylate synthase: menH (LJN55_15865).
4. (1R,6R)-6-Hydroxy-2-succinylcyclohexa-2,4-diene-1-carboxylate <=> 2-Succinylbenzoate. 2-Succinylbenzoate + H2O <=> (1R,6R)-6-Hydroxy-2-succinylcyclohexa-2,4-diene-1-carboxylate (R04031, EC 4.2.1.113). Catalysed by o-succinylbenzoate synthase: menC (LJN55_15855).
5. 2-Succinylbenzoate <=> 2-Succinylbenzoyl-CoA. ATP + 2-Succinylbenzoate + CoA <=> AMP + Diphosphate + 2-Succinylbenzoyl-CoA (R04030, EC 6.2.1.26). Catalysed by o-succinylbenzoate---CoA ligase: menE (LJN55_15850).
6. 2-Succinylbenzoyl-CoA <=> 1,4-Dihydroxy-2-naphthoyl-CoA. 2-Succinylbenzoyl-CoA <=> 1,4-Dihydroxy-2-naphthoyl-CoA + H2O (R07263, EC 4.1.3.36). Catalysed by naphthoate synthase: menB (LJN55_15860).
7. 1,4-Dihydroxy-2-naphthoyl-CoA <=> 1,4-Dihydroxy-2-naphthoate. 1,4-Dihydroxy-2-naphthoyl-CoA + H2O <=> 1,4-Dihydroxy-2-naphthoate + CoA (R07262, EC 3.1.2.28). Catalysed by 1,4-dihydroxy-2-naphthoyl-CoA hydrolase: LJN55_02630, LJN55_10470.
8. 1,4-Dihydroxy-2-naphthoate + all-trans-Polyprenyl diphosphate <=> Demethylmenaquinol. Reaction R10757. No gene is listed for this step.
9. Demethylmenaquinol <=> Menaquinol. Demethylmenaquinol + S-Adenosyl-L-methionine <=> Menaquinol + S-Adenosyl-L-homocysteine (R09736, EC 2.1.1.163). Catalysed by demethylmenaquinone methyltransferase / 2-methoxy-6-polyprenyl-1,4-benzoquinol methylase: ubiE.

Reaction sequence 19
1. L-Glutamyl-tRNA(Glu) <=> (S)-4-Amino-5-oxopentanoate. Reaction R04109 (hemA), as in step 2 of reaction sequence 7.
2. (S)-4-Amino-5-oxopentanoate <=> 5-Aminolevulinate. Reaction R02272 (hemL), as in step 3 of reaction sequence 7.
3. 5-Aminolevulinate <=> Porphobilinogen. Reaction R00036 (hemB), as in step 4 of reaction sequence 7.
4. Porphobilinogen <=> Hydroxymethylbilane. Reaction R00084 (hemC), as in step 5 of reaction sequence 7.
5. Hydroxymethylbilane <=> Uroporphyrinogen III. Reaction R03165 (hemD), as in step 6 of reaction sequence 7.
6. Uroporphyrinogen III <=> Precorrin 2. 2 S-Adenosyl-L-methionine + Uroporphyrinogen III <=> 2 S-Adenosyl-L-homocysteine + Precorrin 2 (R03194, EC 2.1.1.107). Catalysed by uroporphyrin-III C-methyltransferase / precorrin-2 dehydrogenase / sirohydrochlorin ferrochelatase: cysG (LJN55_18135); uroporphyrin-III C-methyltransferase: cobA (LJN55_10175); uroporphyrin-III C-methyltransferase: hemX (LJN55_22070).
7. Precorrin 2 <=> Sirohydrochlorin. Precorrin 2 + NAD+ <=> Sirohydrochlorin + NADH + H+ (R03947, EC 1.3.1.76). Catalysed by uroporphyrin-III C-methyltransferase / precorrin-2 dehydrogenase / sirohydrochlorin ferrochelatase: cysG.
8. Sirohydrochlorin <=> Siroheme. Siroheme + 2 H+ <=> Fe2+ + Sirohydrochlorin (R02864, EC 4.99.1.4). Catalysed by uroporphyrin-III C-methyltransferase / precorrin-2 dehydrogenase / sirohydrochlorin ferrochelatase: cysG.

Reaction sequence 20
1. GTP <=> Formamidopyrimidine nucleoside triphosphate. Reaction R00428 (folE), as in step 1 of reaction sequence 2.
2. Formamidopyrimidine nucleoside triphosphate <=> 2,5-Diaminopyrimidine nucleoside triphosphate. Reaction R05046 (folE), as in step 2 of reaction sequence 2.
3. 2,5-Diaminopyrimidine nucleoside triphosphate <=> 2,5-Diamino-6-(5'-triphosphoryl-3',4'-trihydroxy-2'-oxopentyl)-amino-4-oxopyrimidine. Reaction R05048 (folE), as in step 3 of reaction sequence 2.
4. 2,5-Diamino-6-(5'-triphosphoryl-3',4'-trihydroxy-2'-oxopentyl)-amino-4-oxopyrimidine <=> 7,8-Dihydroneopterin 3'-triphosphate. Reaction R04639 (folE), as in step 4 of reaction sequence 2.
5. 7,8-Dihydroneopterin 3'-triphosphate <=> 6-Carboxy-5,6,7,8-tetrahydropterin. 7,8-Dihydroneopterin 3'-triphosphate + H2O <=> 6-Carboxy-5,6,7,8-tetrahydropterin + Acetaldehyde + Triphosphate (R09959, EC 4.1.2.50). Catalysed by 6-pyruvoyltetrahydropterin/6-carboxytetrahydropterin synthase: queD (LJN55_18180).
6. 6-Carboxy-5,6,7,8-tetrahydropterin <=> 7-Carboxy-7-carbaguanine. 6-Carboxy-5,6,7,8-tetrahydropterin <=> 7-Carboxy-7-carbaguanine + Ammonia (R10002, EC 4.3.99.3). Catalysed by 7-carboxy-7-deazaguanine synthase: queE (LJN55_18215).
7. 7-Carboxy-7-carbaguanine <=> 7-Cyano-7-carbaguanine. 2 ATP + Ammonia + 7-Carboxy-7-carbaguanine <=> 2 AMP + 2 Diphosphate + 7-Cyano-7-carbaguanine (R09978, EC 6.3.4.20). Catalysed by 7-cyano-7-deazaguanine synthase: queC (LJN55_05175).
8. 7-Cyano-7-carbaguanine <=> 7-Aminomethyl-7-carbaguanine. 7-Aminomethyl-7-carbaguanine + 2 NADP+ <=> 7-Cyano-7-carbaguanine + 2 NADPH + 2 H+ (R07605, EC 1.7.1.13). Catalysed by 7-cyano-7-deazaguanine reductase: queF (LJN55_18275).

Reaction sequence 21
1. D-Erythrose 4-phosphate <=> 4-Phospho-D-erythronate. D-Erythrose 4-phosphate + NAD+ + H2O <=> 4-Phospho-D-erythronate + NADH + H+ (R01825, EC 1.2.1.72). Catalysed by D-erythrose 4-phosphate dehydrogenase: epd (LJN55_04280).
2. 4-Phospho-D-erythronate <=> 2-Oxo-3-hydroxy-4-phosphobutanoate. 4-Phospho-D-erythronate + NAD+ <=> 2-Oxo-3-hydroxy-4-phosphobutanoate + NADH + H+ (R04210, EC 1.1.1.290). Catalysed by erythronate-4-phosphate dehydrogenase: pdxB (LJN55_16150).
3. 2-Oxo-3-hydroxy-4-phosphobutanoate <=> O-Phospho-4-hydroxy-L-threonine. O-Phospho-4-hydroxy-L-threonine + 2-Oxoglutarate <=> 2-Oxo-3-hydroxy-4-phosphobutanoate + L-Glutamate (R05085, EC 2.6.1.52). Catalysed by phosphoserine aminotransferase: serC (LJN55_07485).

This pathway is Metabolic pathways - Erwinia rhapontici.
KEGG pathway erp01100
